Valine, leucine and isoleucine biosynthesis in Lentilactobacillus parabuchneri
Subsystem of Lactobacillus parabuchneri strain FAM21731 (Tjmoutinho/Lactobacillus), a genome-scale metabolic model of Lentilactobacillus parabuchneri. It holds 6 reactions and 4 genes.
The model file names no subsystems; reactions are grouped by the subsystem or pathway that their identifiers have in BiGG, VMH, KEGG or MetaCyc, so a group may be only a fragment of its pathway.

reaction | equation | compartment | EC | gene rule | PMID
rxn00902_c: acetyl-CoA:3-methyl-2-oxobutanoate C-acetyltransferase (thioester-hydrolysing, carboxymethyl-forming) | H2O + Acetyl-CoA + 3-Methyl-2-oxobutanoate → CoA + H+ + 2-Isopropylmalate | cytosol | 2.3.3.13, 4.1.3.12 | 152331_._16_._peg_._1072 | -
rxn02789_c: 2-Isopropylmalate hydro-lyase | 2-Isopropylmalate ⇌ H2O + 2-Isopropylmaleate | cytosol | 4.2.1.33 | 152331_._16_._peg_._1075 or 152331_._16_._peg_._1074 or (152331_._16_._peg_._1074 and 152331_._16_._peg_._1075) | -
rxn02811_c: 3-Isopropylmalate hydro-lyase | 3-Isopropylmalate ⇌ H2O + 2-Isopropylmaleate | cytosol | 4.2.1.33 | 152331_._16_._peg_._1075 or 152331_._16_._peg_._1074 or (152331_._16_._peg_._1074 and 152331_._16_._peg_._1075) | -
rxn03062_c: 3-Isopropylmalate:NAD+ oxidoreductase | NAD + 3-Isopropylmalate ⇌ NADH + H+ + 2-isopropyl-3-oxosuccinate | cytosol | 1.1.1.85 | 152331_._16_._peg_._1073 or 152331_._16_._peg_._1073 | -
rxn01208_c: 2-Oxo-4-methyl-3-carboxypentanoate decarboxylation | H+ + 2-isopropyl-3-oxosuccinate → CO2 + 4MOP | cytosol | - | 152331_._16_._peg_._1073 | -
rxn00735_c: (2R,3S)-3-methylmalate:NAD+ oxidoreductase | NADH + CO2 + 2-Oxobutyrate ⇌ NAD + D-erythro-3-Methylmalate | cytosol | 1.1.1.85 | 152331_._16_._peg_._1073 | -

Genes: 152331_._16_._peg_._1072, 152331_._16_._peg_._1075, 152331_._16_._peg_._1074, 152331_._16_._peg_._1073